Path2Models BMID000000140856: genome-scale metabolic model of Shewanella baltica (strain OS195)
Generated automatically from KEGG and MetaCyc with the SuBliMinaL Toolbox for the Path2Models project (PMID 24180668). The file also holds 1965 placeholder transport steps without genes, one for each metabolite, which are not listed.

The model has 2047 reactions, 3867 metabolites and 1622 genes. Metabolites by compartment: intracellular 1917, extracellular 1917, biomass 33.
The model assigns no subsystems; reactions are grouped by the KEGG pathway of their KEGG reaction, so a group may be only a fragment of its pathway. Arrows are two-way because the pipeline did not curate directions.

Subsystems (reactions, genes):
- Reactions with no subsystem: 808, 599
- Purine metabolism: 94, 123
- Pyrimidine metabolism: 74, 78
- Arginine and proline metabolism: 63, 92
- Cysteine and methionine metabolism: 45, 59
- Porphyrin and chlorophyll metabolism: 45, 63
- Glycolysis / Gluconeogenesis: 44, 69
- Pyruvate metabolism: 40, 78
- Glycine, serine and threonine metabolism: 39, 61
- Amino sugar and nucleotide sugar metabolism: 36, 53
- Valine, leucine and isoleucine degradation: 33, 32
- Fatty acid degradation: 33, 26
- Alanine, aspartate and glutamate metabolism: 33, 64
- Phenylalanine, tyrosine and tryptophan biosynthesis: 31, 42
- Fatty acid biosynthesis: 30, 20
- Methane metabolism: 29, 62
- Glyoxylate and dicarboxylate metabolism: 29, 66
- Ubiquinone and other terpenoid-quinone biosynthesis: 29, 31
- Carbon fixation pathways in prokaryotes: 28, 83
- Folate biosynthesis: 27, 34
- Nicotinate and nicotinamide metabolism: 27, 26
- Citrate cycle (TCA cycle): 26, 51
- Starch and sucrose metabolism: 26, 33
- One carbon pool by folate: 26, 27
- Butanoate metabolism: 25, 47
- Fatty acid elongation: 25, 16
- Glycerophospholipid metabolism: 25, 32
- Pentose phosphate pathway: 24, 37
- Valine, leucine and isoleucine biosynthesis: 24, 25
- Aminoacyl-tRNA biosynthesis: 23, 49
- Carbon fixation in photosynthetic organisms: 21, 42
- Propanoate metabolism: 21, 26
- Nitrogen metabolism: 21, 34
- Glutathione metabolism: 20, 39
- Pantothenate and CoA biosynthesis: 20, 37
- Histidine metabolism: 19, 26
- Phenylalanine metabolism: 19, 24
- Lipopolysaccharide biosynthesis: 18, 26
- Terpenoid backbone biosynthesis: 16, 19
- Lysine biosynthesis: 16, 28
- Biotin metabolism: 16, 19
- Biosynthesis of unsaturated fatty acids: 15, 19
- Vitamin B6 metabolism: 15, 13
- Peptidoglycan biosynthesis: 14, 20
- Selenocompound metabolism: 14, 22
- Tryptophan metabolism: 13, 17
- Sulfur metabolism: 13, 23
- Glycerolipid metabolism: 13, 17
- Benzoate degradation: 12, 22
- Tyrosine metabolism: 12, 21
- Thiamine metabolism: 12, 11
- Riboflavin metabolism: 12, 24
- Fructose and mannose metabolism: 10, 12
- Galactose metabolism: 10, 12
- Cyanoamino acid metabolism: 10, 13
- beta-Alanine metabolism: 10, 16
- Chlorocyclohexane and chlorobenzene degradation: 10, 5
- Steroid degradation: 10, 3
- Inositol phosphate metabolism: 9, 10
- Lysine degradation: 9, 14
- Streptomycin biosynthesis: 8, 18
- alpha-Linolenic acid metabolism: 8, 10
- Chloroalkane and chloroalkene degradation: 8, 5
- Taurine and hypotaurine metabolism: 7, 16
- D-Glutamine and D-glutamate metabolism: 7, 25
- Styrene degradation: 7, 8
- Geraniol degradation: 5, 5
- C5-Branched dibasic acid metabolism: 5, 13
- Ether lipid metabolism: 5, 2
- Arachidonic acid metabolism: 5, 8
- Phenylpropanoid biosynthesis: 5, 3
- Pentose and glucuronate interconversions: 4, 9
- Aminobenzoate degradation: 4, 13
- Glucosinolate biosynthesis: 4, 4
- Polyketide sugar unit biosynthesis: 4, 14
- Toluene degradation: 4, 8
- Lipoic acid metabolism: 4, 2
- Ascorbate and aldarate metabolism: 3, 5
- Synthesis and degradation of ketone bodies: 3, 4
- Xylene degradation: 3, 6
- Butirosin and neomycin biosynthesis: 3, 9
- Nitrotoluene degradation: 3, 2
- Limonene and pinene degradation: 3, 3
- Retinol metabolism: 3, 3
- Steroid hormone biosynthesis: 3, 1
- Penicillin and cephalosporin biosynthesis: 2, 3
- Novobiocin biosynthesis: 2, 6
- Isoquinoline alkaloid biosynthesis: 2, 4
- Tropane, piperidine and pyridine alkaloid biosynthesis: 2, 5
- Dioxin degradation: 2, 5
- Fluorobenzoate degradation: 2, 2
- D-Alanine metabolism: 2, 6
- Naphthalene degradation: 2, 3
- Caprolactam degradation: 2, 2
- Glycosphingolipid biosynthesis - ganglio series: 2, 2
- Glycosaminoglycan degradation: 2, 2
- Biosynthesis of 12-, 14- and 16-membered macrolides: 2, 0
- Biosynthesis of siderophore group nonribosomal peptides: 1, 2
- Benzoxazinoid biosynthesis: 1, 3
- Biosynthesis of vancomycin group antibiotics: 1, 4
- Tetracycline biosynthesis: 1, 1
- Aflatoxin biosynthesis: 1, 1
- Biosynthesis of type II polyketide products: 1, 6
- Linoleic acid metabolism: 1, 1
- Zeatin biosynthesis: 1, 1
- Biosynthesis of ansamycins: 1, 1
- Phosphonate and phosphinate metabolism: 1, 1
- Ethylbenzene degradation: 1, 2
- Brassinosteroid biosynthesis: 1, 1
- Polycyclic aromatic hydrocarbon degradation: 1, 0
- Primary bile acid biosynthesis: 1, 0
- Drug metabolism - other enzymes: 1, 1

Biomass reaction BIOMASS_REACTION: glycine + L-tyrosine zwitterion + L-aspartate(1-) + L-lysinium(1+) + L-threonine zwitterion + L-isoleucine zwitterion + L-leucine zwitterion + L-valine zwitterion + L-argininium(1+) + L-asparagine zwitterion + glutamate(1-) + L-glutamine zwitterion + L-proline + L-histidine zwitterion + L-alanine zwitterion + L-serine + L-cysteine zwitterion + L-methionine zwitterion + L-phenylalanine + L-tryptophan zwitterion + AMP + GMP(3-) + CMP + UMP(2-) + dAMP + dGMP(2-) + dCMP(2-) + dTMP + glycogen + ATP => ADP + phosphate + biomass